Folate transport and metabolism - Salmonella enterica subsp. enterica serovar Newport SL254
KEGG pathway see04981
Organism: Salmonella enterica subsp. enterica serovar Newport SL254 (Prokaryotes > Bacteria > Enterobacteria > Salmonella)
Projected from a reference pathway through KEGG orthologs, so not all of it need apply to this organism.
Class: Organismal Systems > Digestive system

## Genes
  SNSL254_A3298: 5-formyltetrahydrofolate cyclo-ligase [K01934; EC 6.3.3.2]
  folA (SNSL254_A0092): dihydrofolate reductase [K00287; EC 1.5.1.3]
  glyA (SNSL254_A2755): serine hydroxymethyltransferase [K00600; EC 2.1.2.1]
  thyA (SNSL254_A3228): thymidylate synthase [K00560; EC 2.1.1.45]
  metH (SNSL254_A4526): methionine synthase [K00548; EC 2.1.1.13]
